Pathway: Ribosome - Porphyrobacter sp. HT-58-2
KEGG pathway phz03010
Organism: Porphyrobacter sp. HT-58-2 (Prokaryotes > Bacteria > Alphaproteobacteria > Porphyrobacter)
Projected from a reference pathway through KEGG orthologs, so not all of it need apply to this organism.
Class: Genetic Information Processing > Translation

## Genes
* CHX26_15330: 16S ribosomal RNA [K01977]
* CHX26_15315: 23S ribosomal RNA [K01980]
* rrf (CHX26_15310): 5S ribosomal RNA [K01985]
* CHX26_12125: 30S ribosomal protein S1 [K02945]
* rpsB (CHX26_08470): 30S ribosomal protein S2 [K02967]
* CHX26_12640: 30S ribosomal protein S3 [K02982]
* CHX26_10565: 30S ribosomal protein S4 [K02986]
* CHX26_12585: 30S ribosomal protein S5 [K02988]
* CHX26_11990: 30S ribosomal protein S6 [K02990]
* CHX26_12690: 30S ribosomal protein S7 [K02992]
* rpsH (CHX26_12600): 30S ribosomal protein S8 [K02994]
* CHX26_02535: 30S ribosomal protein S9 [K02996]
* CHX26_12675: 30S ribosomal protein S10 [K02946]
* CHX26_12550: 30S ribosomal protein S11 [K02948]
* CHX26_12695: 30S ribosomal protein S12 [K02950]
* CHX26_12555: 30S ribosomal protein S13 [K02952]
* CHX26_12605: 30S ribosomal protein S14 [K02954]
* CHX26_14090: 30S ribosomal protein S15 [K02956]
* CHX26_12090: 30S ribosomal protein S16 [K02959]
* CHX26_12625: 30S ribosomal protein S17 [K02961]
* rpsR (CHX26_11995): 30S ribosomal protein S18 [K02963]
* CHX26_12650: 30S ribosomal protein S19 [K02965]
* CHX26_15510: 30S ribosomal protein S20 [K02968]
* rpsU (CHX26_14780): 30S ribosomal protein S21 [K02970]
* CHX26_04335: 50S ribosomal protein L1 [K02863]
* CHX26_12655: 50S ribosomal protein L2 [K02886]
* CHX26_12670: 50S ribosomal protein L3 [K02906]
* CHX26_12665: 50S ribosomal protein L4 [K02926]
* CHX26_12610: 50S ribosomal protein L5 [K02931]
* CHX26_12595: 50S ribosomal protein L6 [K02933]
* CHX26_12000: 50S ribosomal protein L9 [K02939]
* CHX26_00730: 50S ribosomal protein L10 [K02864]
* rplK (CHX26_04330): 50S ribosomal protein L11 [K02867]
* CHX26_00735: 50S ribosomal protein L7/L12 [K02935]
* CHX26_02540: 50S ribosomal protein L13 [K02871]
* CHX26_12620: 50S ribosomal protein L14 [K02874]
* CHX26_12575: 50S ribosomal protein L15 [K02876]
* CHX26_12635: 50S ribosomal protein L16 [K02878]
* CHX26_12540: 50S ribosomal protein L17 [K02879]
* CHX26_12590: 50S ribosomal protein L18 [K02881]
* CHX26_12060: 50S ribosomal protein L19 [K02884]
* CHX26_01565: 50S ribosomal protein L20 [K02887]
* rplU (CHX26_07940): 50S ribosomal protein L21 [K02888]
* CHX26_12645: 50S ribosomal protein L22 [K02890]
* CHX26_12660: 50S ribosomal protein L23 [K02892]
* CHX26_12615: 50S ribosomal protein L24 [K02895]
* CHX26_10740: 50S ribosomal protein L25/general stress protein Ctc [K02897]
* CHX26_07945: 50S ribosomal protein L27 [K02899]
* CHX26_02840: 50S ribosomal protein L28 [K02902]
* CHX26_12630: 50S ribosomal protein L29 [K02904]
* CHX26_12580: 50S ribosomal protein L30 [K02907]
* rpmE (CHX26_08525): 50S ribosomal protein L31 [K02909]
* CHX26_13235: 50S ribosomal protein L32 [K02911]
* rpmG (CHX26_03295): 50S ribosomal protein L33 [K02913]
* CHX26_00125: 50S ribosomal protein L34 [K02914]
* CHX26_01570: 50S ribosomal protein L35 [K02916]
* CHX26_00175: 50S ribosomal protein L36 [K02919]
